Oxidative Phosphorylation in an organism or community that the file does not name
Subsystem of JB_bin_5_pep (JianfengLiu1/Biohydrogen_GEMs_iMeta), a genome-scale metabolic model of an organism or community that the file does not name. It holds 3 reactions and 3 genes.
The model file names no subsystems; reactions are grouped by the subsystem or pathway that their identifiers have in BiGG, VMH, KEGG or MetaCyc, so a group may be only a fragment of its pathway.

1. ATP synthase (four protons for one ATP) (periplasm) (ATPS4rpp), EC 3.6.3.14
   ADP [cytosol] + 4 H+ [periplasm] + Phosphate [cytosol] ⇌ ATP [cytosol] + H2O [cytosol] + 3 H+ [cytosol]
   Genes: JB_bin_5_GM000860
   MetaNetX MNXR96136

2. Calcium transport via ABC system (CA2abc), EC 3.6.3.8
   ATP [cytosol] + Calcium [extracellular space] + H2O [cytosol] → ADP [cytosol] + Calcium [cytosol] + H+ [cytosol] + Phosphate [cytosol]
   Rhea 18105, 18106; MetaNetX MNXR96434

3. Thioredoxin reductase (NADPH) (TRDR), EC 1.6.4.5, 1.8.1.9
   H+ + NADPH + Oxidized thioredoxin → NADP+ + Reduced thioredoxin  (cytosol)
   Genes: JB_bin_5_GM000148 or JB_bin_5_GM000308 or (JB_bin_5_GM000148 and JB_bin_5_GM000308)
   KEGG R02016; MetaNetX MNXR104766